Generated by homology with MetaCyc database (JunGeng/Microbiota-D3), a genome-scale metabolic model of Thomasclavelia ramosa DSM 1402: subsystems with one or two reactions (part 2 of 4)

1. undecaprenyl-phosphate N-acetylglucosaminyl 1-phosphate transferase;UDP-N-acetylglucosaminemdashundecaprenyl-phosphate N-acetylglucosaminephosphotransferase, EC 2.7.8.33
   di-trans,octa-cis-undecaprenyl phosphate + UDP-N-acetyl-alpha-D-glucosamine → N-acetyl-alpha-D-glucosaminyldiphospho-ditrans,octacis-undecaprenol + UMP  (system)
   Genes: WP_003535811.1
2. glycerol-3-phosphate cytidylyltransferase, EC 2.7.7.39
   CTP + sn-glycerol 3-phosphate + H+ → CDP-glycerol + diphosphate  (system)
   Genes: tagD [WP_008791813.1]
Subsystem: poly(ribitol phosphate) wall teichoic acid biosynthesis II (S. aureus)

1. 2-O-(6-phospho-alpha-mannosyl)-D-glycerate hydrolase, EC 3.2.1.170
   2-O-(6-phospho-alpha-D-mannosyl)-D-glycerate + H2O → D-mannose-6-phosphate + (R)-glycerate  (system)
   Genes: WP_003538004.1 or WP_003538813.1 or WP_040434101.1
2. glycerate 2-kinase, EC 2.7.1.165
   ATP + (R)-glycerate → 2-phospho-D-glycerate + ADP + H+  (system)
   Genes: WP_003537882.1
Subsystem: 2-O-alpha-mannosyl-D-glycerate degradation

1. tartronate semialdehyde reductase, EC 1.1.1.60
   NADH-P-OR-NOP + H+ + tartronate semialdehyde → (R)-glycerate + NAD(P)+  (system)
   Genes: WP_003538197.1
2. glycerate 2-kinase, EC 2.7.1.165
   ATP + (R)-glycerate → 2-phospho-D-glycerate + ADP + H+  (system)
   Genes: WP_003537882.1
Subsystem: D-galactarate degradation I

1. tartronate semialdehyde reductase, EC 1.1.1.60
   NADH-P-OR-NOP + H+ + tartronate semialdehyde → (R)-glycerate + NAD(P)+  (system)
   Genes: WP_003538197.1
2. glycerate 2-kinase, EC 2.7.1.165
   ATP + (R)-glycerate → 2-phospho-D-glycerate + ADP + H+  (system)
   Genes: WP_003537882.1
Subsystem: D-glucarate degradation I

1. glycerate 2-kinase, EC 2.7.1.165
   ATP + (R)-glycerate → 2-phospho-D-glycerate + ADP + H+  (system)
   Genes: WP_003537882.1
Subsystem: glycolate and glyoxylate degradation I

1. methenyl tetrahydrofolate cyclohydrolase;methenyltetrahydrofolate cyclohydrolase;5,10-methenyltetrahydrofolate 5-hydrolase (decyclizing);5,10-methenyl-tetrahydropteroyl-[gamma-Glu] 5-hydrolase (decyclizing), EC 3.5.4.9
   5-10-METHENYL-THF-GLU-N + H2O ⇌ FORMYL-THF-GLU-N + H+  (system)
   Genes: folD [WP_003534969.1]
2. phosphoribosylglycinamide formyltransferase, EC 2.1.2.2
   N1-(5-phospho-beta-D-ribosyl)glycinamide + FORMYL-THF-GLU-N ⇌ N2-formyl-N1-(5-phospho-beta-D-ribosyl)glycinamide + H+ + H4PteGlun  (system)
   Genes: WP_003537601.1
Subsystem: tetrahydrofolate salvage from 5,10-methenyltetrahydrofolate

1. beta-N-acetylhexosaminidase;glcNAc-1,6-anhMurNAcaminidase, EC 3.2.1.52
   N-acetyl-beta-D-glucosamine-1,6-anhydro-N-acetyl-beta-D-muramate + H2O → 1,6-anhydro-N-acetyl-beta-muramate + N-acetyl-beta-D-glucosamine  (system)
   Genes: WP_003535708.1 or WP_040434366.1
Subsystem: anhydromuropeptides recycling II

1. carbonic anhydrase;carbonate dehydratase;beta-carbonic anhydrase, EC 4.2.1.1
   hydrogencarbonate + H+ ⇌ CO2 + H2O  (system)
   Genes: I6I62_RS15760 [WP_003536925.1]
   Evidence: PMID 2433278
2. alanine aminotransferase;alanine:2-oxoglutarate aminotransferase;alanine transaminase;glutamatemdashpyruvate aminotransferase;L-alanine:2-oxoglutarate aminotransferase, EC 2.6.1.2
   2-oxoglutarate + L-alanine ⇌ L-glutamate + pyruvate  (system)
   Genes: I6I62_RS08205 [WP_003534445.1]
Subsystem: C4 photosynthetic carbon assimilation cycle, NAD-ME type

1. carbonic anhydrase;carbonate dehydratase;beta-carbonic anhydrase, EC 4.2.1.1
   hydrogencarbonate + H+ ⇌ CO2 + H2O  (system)
   Genes: I6I62_RS15760 [WP_003536925.1]
   Evidence: PMID 2433278
Subsystem: C4 photosynthetic carbon assimilation cycle, NADP-ME type

1. carbonic anhydrase;carbonate dehydratase;beta-carbonic anhydrase, EC 4.2.1.1
   hydrogencarbonate + H+ ⇌ CO2 + H2O  (system)
   Genes: I6I62_RS15760 [WP_003536925.1]
   Evidence: PMID 2433278
2. alanine aminotransferase;alanine:2-oxoglutarate aminotransferase;alanine transaminase;glutamatemdashpyruvate aminotransferase;L-alanine:2-oxoglutarate aminotransferase, EC 2.6.1.2
   2-oxoglutarate + L-alanine ⇌ L-glutamate + pyruvate  (system)
   Genes: I6I62_RS08205 [WP_003534445.1]
Subsystem: C4 photosynthetic carbon assimilation cycle, PEPCK type

1. carbonic anhydrase;carbonate dehydratase;beta-carbonic anhydrase, EC 4.2.1.1
   hydrogencarbonate + H+ ⇌ CO2 + H2O  (system)
   Genes: I6I62_RS15760 [WP_003536925.1]
   Evidence: PMID 2433278
Subsystem: CO2 fixation into oxaloacetate (anaplerotic)

1. carbonic anhydrase;carbonate dehydratase;beta-carbonic anhydrase, EC 4.2.1.1
   hydrogencarbonate + H+ ⇌ CO2 + H2O  (system)
   Genes: I6I62_RS15760 [WP_003536925.1]
   Evidence: PMID 2433278
Subsystem: cyanate degradation

1. aminopropylcadaverine synthase
   cadaverine + S-adenosyl 3-(methylsulfanyl)propylamine → S-methyl-5'-thioadenosine + aminopropylcadaverine + H+  (system)
   Genes: speE [WP_003535286.1]
Subsystem: aminopropylcadaverine biosynthesis

1. UDP-galactopyranose mutase, EC 5.4.99.9
   UDP-alpha-D-galactose ⇌ UDP-alpha-D-galactofuranose  (system)
   Genes: WP_003535346.1
Subsystem: O-antigen building blocks biosynthesis (E. coli)

1. UDP-galactopyranose mutase, EC 5.4.99.9
   UDP-alpha-D-galactose ⇌ UDP-alpha-D-galactofuranose  (system)
   Genes: WP_003535346.1
Subsystem: UDP-alpha-D-galactofuranose biosynthesis

1. UDP-glucose 4-epimerase;UDP-galactose 4-epimerase;UDP-D-glucose/UDP-D-galactose 4-epimerase;UDP-glucose-4-epimerase, EC 5.1.3.2
   UDP-alpha-D-glucose ⇌ UDP-alpha-D-galactose  (system)
   Genes: galE [WP_003534471.1] or galE [WP_003537357.1]
2. UDP-galactopyranose mutase, EC 5.4.99.9
   UDP-alpha-D-galactose ⇌ UDP-alpha-D-galactofuranose  (system)
   Genes: WP_003535346.1
Subsystem: mycolyl-arabinogalactan-peptidoglycan complex biosynthesis

1. UDP-glucose 4-epimerase;UDP-galactose 4-epimerase;UDP-D-glucose/UDP-D-galactose 4-epimerase;UDP-glucose-4-epimerase, EC 5.1.3.2
   UDP-alpha-D-glucose ⇌ UDP-alpha-D-galactose  (system)
   Genes: galE [WP_003534471.1] or galE [WP_003537357.1]
2. UDP-galactopyranose mutase, EC 5.4.99.9
   UDP-alpha-D-galactose ⇌ UDP-alpha-D-galactofuranose  (system)
   Genes: WP_003535346.1
Subsystem: superpathway of UDP-glucose-derived O-antigen building blocks biosynthesis

1. [protein]-3-O-(N-acetyl-D-glucosaminyl)-L-serine/L-threonine O-N-acetyl-alpha-D-glucosaminase, EC 3.2.1.169
   N-acetyl-D-glucosaminyl-polypeptide + H2O → N-acetyl-alpha-D-glucosamine + Glycoprotein-L-serine-or-L-threonine  (system)
   Genes: WP_003538432.1 or WP_003538439.1
Subsystem: protein O-[N-acetyl]-glucosylation

1. guanosine phosphorylase, EC 2.4.2.15, 2.4.2.1
   guanosine + phosphate ⇌ guanine + alpha-D-ribose-1-phosphate  (system)
   Genes: WP_003537346.1 or I6I62_RS11440 [WP_003539066.1]
Subsystem: guanosine nucleotides degradation III

1. galactokinase, EC 2.7.1.6
   alpha-D-galactopyranose + ATP ⇌ ADP + alpha-D-galactose 1-phosphate + H+  (system)
   Genes: WP_003534468.1
2. UDP-glucose 4-epimerase;UDP-galactose 4-epimerase;UDP-D-glucose/UDP-D-galactose 4-epimerase;UDP-glucose-4-epimerase, EC 5.1.3.2
   UDP-alpha-D-glucose ⇌ UDP-alpha-D-galactose  (system)
   Genes: galE [WP_003534471.1] or galE [WP_003537357.1]
Subsystem: D-galactose detoxification

1. fumarase;fumarate hydratase;fumarase C;fumarase A;fumarase B, EC 4.2.1.2
   (S)-malate ⇌ fumarate + H2O  (system)
   Genes: WP_003537279.1
Subsystem: anaerobic energy metabolism (invertebrates, mitochondrial)

1. fumarase;fumarate hydratase;fumarase C;fumarase A;fumarase B, EC 4.2.1.2
   (S)-malate ⇌ fumarate + H2O  (system)
   Genes: WP_003537279.1
2. pyruvate synthase;pyruvate:ferredoxin oxidoreductase;pyruvate ferredoxin oxidoreductase;pyruvate-ferredoxin oxidoreductase, EC 1.2.7.1
   CoA + 2 Oxidized-ferredoxins + pyruvate ⇌ acetyl-CoA + CO2 + H+ + 2 Reduced-ferredoxins  (system)
   Genes: nifJ [WP_003538029.1] or WP_008791245.1
Subsystem: incomplete reductive TCA cycle

1. fumarase;fumarate hydratase;fumarase C;fumarase A;fumarase B, EC 4.2.1.2
   (S)-malate ⇌ fumarate + H2O  (system)
   Genes: WP_003537279.1
Subsystem: pyruvate fermentation to propanoate I

1. fumarase;fumarate hydratase;fumarase C;fumarase A;fumarase B, EC 4.2.1.2
   (S)-malate ⇌ fumarate + H2O  (system)
   Genes: WP_003537279.1
Subsystem: superpathway of glyoxylate cycle and fatty acid degradation

1. 2-iminopropanoate deaminase, EC 3.5.99.10
   2-iminopropanoate + H2O → ammonium + pyruvate  (system)
   Genes: I6I62_RS10025 [WP_003538595.1]
Subsystem: D-serine degradation

1. 2-iminopropanoate deaminase, EC 3.5.99.10
   2-iminopropanoate + H2O → ammonium + pyruvate  (system)
   Genes: I6I62_RS10025 [WP_003538595.1]
Subsystem: L-cysteine degradation II

1. 2-iminopropanoate deaminase, EC 3.5.99.10
   2-iminopropanoate + H2O → ammonium + pyruvate  (system)
   Genes: I6I62_RS10025 [WP_003538595.1]
Subsystem: L-serine degradation

1. 2-iminopropanoate deaminase, EC 3.5.99.10
   2-iminopropanoate + H2O → ammonium + pyruvate  (system)
   Genes: I6I62_RS10025 [WP_003538595.1]
Subsystem: L-tryptophan degradation II (via pyruvate)

1. 2-iminopropanoate deaminase, EC 3.5.99.10
   2-iminopropanoate + H2O → ammonium + pyruvate  (system)
   Genes: I6I62_RS10025 [WP_003538595.1]
Subsystem: felinine and 3-methyl-3-sulfanylbutan-1-ol biosynthesis

1. 2-iminopropanoate deaminase, EC 3.5.99.10
   2-iminopropanoate + H2O → ammonium + pyruvate  (system)
   Genes: I6I62_RS10025 [WP_003538595.1]
Subsystem: glutathione-mediated detoxification I

1. 2-iminobutanoate deaminase, EC 3.5.99.10
   2-iminobutanoate + H+ + H2O → 2-oxobutanoate + ammonium  (system)
   Genes: I6I62_RS10025 [WP_003538595.1]
Subsystem: L-cysteine biosynthesis III (from L-homocysteine)

1. 2-iminobutanoate deaminase, EC 3.5.99.10
   2-iminobutanoate + H+ + H2O → 2-oxobutanoate + ammonium  (system)
   Genes: I6I62_RS10025 [WP_003538595.1]
Subsystem: L-methionine degradation II

1. 2-iminobutanoate deaminase, EC 3.5.99.10
   2-iminobutanoate + H+ + H2O → 2-oxobutanoate + ammonium  (system)
   Genes: I6I62_RS10025 [WP_003538595.1]
2. phosphate propionyltransferase;phosphate propanoyltransferase, EC 2.3.1.222
   propanoyl-CoA + phosphate ⇌ CoA + propanoyl phosphate  (system)
   Genes: I6I62_RS15650 [WP_009300673.1]
   Evidence: PMID 17158662
Subsystem: L-threonine degradation I

1. 2-iminobutanoate deaminase, EC 3.5.99.10
   2-iminobutanoate + H+ + H2O → 2-oxobutanoate + ammonium  (system)
   Genes: I6I62_RS10025 [WP_003538595.1]
Subsystem: hypoglycin biosynthesis

1. fructokinase;ATP:D-fructose 6-phosphotransferase;manno(fructo)kinase, EC 2.7.1.4
   ATP + beta-D-fructofuranose → ADP + beta-D-fructofuranose 6-phosphate + H+  (system)
   Genes: I6I62_RS09595 [WP_003534857.1]
2. D-sorbitol dehydrogenase;L-sorbitol dehydrogenase, EC 1.1.1.14
   NAD+ + D-sorbitol ⇌ keto-D-fructose + NADH + H+  (system)
   Genes: I6I62_RS10520 [WP_009008719.1]
   Evidence: PMID 19723296, 21212945
Subsystem: D-sorbitol degradation I

1. fructokinase;ATP:D-fructose 6-phosphotransferase;manno(fructo)kinase, EC 2.7.1.4
   ATP + beta-D-fructofuranose → ADP + beta-D-fructofuranose 6-phosphate + H+  (system)
   Genes: I6I62_RS09595 [WP_003534857.1]
Subsystem: mannitol cycle

1. fructokinase;ATP:D-fructose 6-phosphotransferase;manno(fructo)kinase, EC 2.7.1.4
   ATP + beta-D-fructofuranose → ADP + beta-D-fructofuranose 6-phosphate + H+  (system)
   Genes: I6I62_RS09595 [WP_003534857.1]
Subsystem: sucrose degradation VII (sucrose 3-dehydrogenase)

1. farnesyl diphosphate synthase;omega,E,E-farnesyl diphosphate synthase;farnesyl pyrophosphate synthase, EC 2.5.1.10
   isopentenyl diphosphate + geranyl diphosphate → (2E,6E)-farnesyl diphosphate + diphosphate  (system)
   Genes: I6I62_RS05525 [WP_003538307.1]
Subsystem: methyl phomopsenoate biosynthesis

1. NADP-dependent formate dehydrogenase, EC 1.17.1.10
   formate + NADP+ ⇌ CO2 + NADPH  (system)
   Genes: gltA [WP_003536952.1]
Subsystem: carbon tetrachloride degradation II

1. 5-phospho-alpha-D-ribose 1,2-cyclic phosphate 1-phsophohydrolase, EC 3.1.4.57
   5-phospho-alpha-D-ribose 1,2-cyclic phosphate + H2O → D-ribofuranose 2,5-bisphosphate + H+  (system)
   Genes: WP_003534616.1
   Evidence: PMID 24147537
2. D-ribose 2,5-bisphosphate 2-phsophohydrolase, EC 3.1.4.57
   D-ribofuranose 2,5-bisphosphate + H2O → ribose-5-phosphate + phosphate  (system)
   Genes: WP_003534616.1
   Evidence: PMID 24147537
Subsystem: methylphosphonate degradation II

1. FAD synthetase;FMN adenylyltransferase, EC 2.7.7.2
   ATP + FMN + H+ → FAD + diphosphate  (system)
   Genes: I6I62_RS05955 [WP_003538195.1]
2. 5-amino-6-(5-phospho-D-ribitylamino)uracil phosphatase, EC 3.1.3.104
   5-amino-6-(5-phospho-D-ribitylamino)uracil + H2O → 5-amino-6-(D-ribitylamino)uracil + phosphate  (system)
   Genes: I6I62_RS04440 [WP_003537606.1]
Subsystem: flavin biosynthesis II (archaea)

1. riboflavin kinase, EC 2.7.1.26
   ATP + riboflavin → ADP + FMN + H+  (system)
   Genes: I6I62_RS05955 [WP_003538195.1]
2. FAD synthetase;FMN adenylyltransferase, EC 2.7.7.2
   ATP + FMN + H+ → FAD + diphosphate  (system)
   Genes: I6I62_RS05955 [WP_003538195.1]
Subsystem: flavin biosynthesis IV (mammalian)

1. cysteine desulfurase;L-cysteine:[protein cysteine] sulfurtransferase
   L-cysteine + -Cys- → L-alanine + C15812  (system)
   Genes: WP_003538202.1
Subsystem: L-alanine biosynthesis III

1. cysteine desulfurase;L-cysteine:[protein cysteine] sulfurtransferase
   L-cysteine + -Cys- → L-alanine + C15812  (system)
   Genes: WP_003538202.1
Subsystem: molybdenum cofactor biosynthesis

1. cysteine desulfurase;L-cysteine:[protein cysteine] sulfurtransferase
   L-cysteine + -Cys- → L-alanine + C15812  (system)
   Genes: WP_003538202.1
Subsystem: tRNA-uridine 2-thiolation (cytoplasmic)

1. cysteine desulfurase;L-cysteine:[protein cysteine] sulfurtransferase
   L-cysteine + -Cys- → L-alanine + C15812  (system)
   Genes: WP_003538202.1
Subsystem: tRNA-uridine 2-thiolation (mammalian mitochondria)

1. cysteine desulfurase;L-cysteine:[protein cysteine] sulfurtransferase
   L-cysteine + -Cys- → L-alanine + C15812  (system)
   Genes: WP_003538202.1
Subsystem: tRNA-uridine 2-thiolation (thermophilic bacteria)

1. cysteine desulfurase;L-cysteine:[protein cysteine] sulfurtransferase
   L-cysteine + -Cys- → L-alanine + C15812  (system)
   Genes: WP_003538202.1
2. 1-deoxy-D-xylulose-5-phosphate synthase;1-deoxy-D-xylulose 5-phosphate synthase;1-deoxyxylulose-5-phosphate synthase, EC 2.2.1.7
   D-glyceraldehyde 3-phosphate + H+ + pyruvate → CO2 + 1-deoxy-D-xylulose 5-phosphate  (system)
   Genes: WP_003535719.1 or WP_003538068.1 or WP_003538309.1
Subsystem: thiazole biosynthesis I (facultative anaerobic bacteria)

1. allose-6-phosphate isomerase
   aldehydo-D-allose 6-phosphate ⇌ D-allulose 6-phosphate  (system)
   Genes: rpiB [WP_003535306.1] or rpiB [WP_003536003.1] or rpiB [WP_003539522.1]
2. D-allulose-6-phosphate 3-epimerase
   D-allulose 6-phosphate → beta-D-fructofuranose 6-phosphate  (system)
   Genes: rpe [WP_003538443.1] or WP_003539516.1
Subsystem: D-allose degradation

1. butanal reductase;butanal reducatase;butanol dehydrogenase, EC 1.1.1.2
   butan-1-ol + NADP+ ⇌ butan-1-al + NADPH + H+  (system)
   Genes: I6I62_RS03030 [WP_003536614.1]
2. pyruvate synthase;pyruvate:ferredoxin oxidoreductase;pyruvate ferredoxin oxidoreductase;pyruvate-ferredoxin oxidoreductase, EC 1.2.7.1
   CoA + 2 Oxidized-ferredoxins + pyruvate ⇌ acetyl-CoA + CO2 + H+ + 2 Reduced-ferredoxins  (system)
   Genes: nifJ [WP_003538029.1] or WP_008791245.1
Subsystem: pyruvate fermentation to butanol I

1. 1-deoxy-D-xylulose-5-phosphate synthase;1-deoxy-D-xylulose 5-phosphate synthase;1-deoxyxylulose-5-phosphate synthase, EC 2.2.1.7
   D-glyceraldehyde 3-phosphate + H+ + pyruvate → CO2 + 1-deoxy-D-xylulose 5-phosphate  (system)
   Genes: WP_003535719.1 or WP_003538068.1 or WP_003538309.1
Subsystem: pyridoxal 5'-phosphate biosynthesis I

1. glucose-1-phosphate thymidylyltransferase;dTDP-glucose pyrophosphorylase, EC 2.7.7.24
   alpha-D-glucopyranose 1-phosphate + H+ + dTTP → dTDP-alpha-D-glucose + diphosphate  (system)
   Genes: rfbA [WP_003535399.1]
2. dTDP-glucose 4,6-dehydratase;dTDP-D-glucose 4,6-dehydratase;dTDP-glucose-4,6-dehydratase, EC 4.2.1.46
   dTDP-alpha-D-glucose → dTDP-4-dehydro-6-deoxy-alpha-D-glucopyranose + H2O  (system)
   Genes: WP_003535401.1
Subsystem: dTDP-3-acetamido-3,6-dideoxy-alpha-D-glucose biosynthesis

1. glucose-1-phosphate thymidylyltransferase;dTDP-glucose pyrophosphorylase, EC 2.7.7.24
   alpha-D-glucopyranose 1-phosphate + H+ + dTTP → dTDP-alpha-D-glucose + diphosphate  (system)
   Genes: rfbA [WP_003535399.1]
2. dTDP-glucose 4,6-dehydratase;dTDP-D-glucose 4,6-dehydratase;dTDP-glucose-4,6-dehydratase, EC 4.2.1.46
   dTDP-alpha-D-glucose → dTDP-4-dehydro-6-deoxy-alpha-D-glucopyranose + H2O  (system)
   Genes: WP_003535401.1
Subsystem: dTDP-3-acetamido-alpha-D-fucose biosynthesis

1. glucose-1-phosphate thymidylyltransferase;dTDP-glucose pyrophosphorylase, EC 2.7.7.24
   alpha-D-glucopyranose 1-phosphate + H+ + dTTP → dTDP-alpha-D-glucose + diphosphate  (system)
   Genes: rfbA [WP_003535399.1]
2. dTDP-glucose 4,6-dehydratase;dTDP-D-glucose 4,6-dehydratase;dTDP-glucose-4,6-dehydratase, EC 4.2.1.46
   dTDP-alpha-D-glucose → dTDP-4-dehydro-6-deoxy-alpha-D-glucopyranose + H2O  (system)
   Genes: WP_003535401.1
Subsystem: dTDP-6-deoxy-alpha-D-allose biosynthesis

1. glucose-1-phosphate thymidylyltransferase;dTDP-glucose pyrophosphorylase, EC 2.7.7.24
   alpha-D-glucopyranose 1-phosphate + H+ + dTTP → dTDP-alpha-D-glucose + diphosphate  (system)
   Genes: rfbA [WP_003535399.1]
2. dTDP-glucose 4,6-dehydratase;dTDP-D-glucose 4,6-dehydratase;dTDP-glucose-4,6-dehydratase, EC 4.2.1.46
   dTDP-alpha-D-glucose → dTDP-4-dehydro-6-deoxy-alpha-D-glucopyranose + H2O  (system)
   Genes: WP_003535401.1
Subsystem: dTDP-D-beta-fucofuranose biosynthesis

1. glucose-1-phosphate thymidylyltransferase;dTDP-glucose pyrophosphorylase, EC 2.7.7.24
   alpha-D-glucopyranose 1-phosphate + H+ + dTTP → dTDP-alpha-D-glucose + diphosphate  (system)
   Genes: rfbA [WP_003535399.1]
2. dTDP-glucose 4,6-dehydratase;dTDP-D-glucose 4,6-dehydratase;dTDP-glucose-4,6-dehydratase, EC 4.2.1.46
   dTDP-alpha-D-glucose → dTDP-4-dehydro-6-deoxy-alpha-D-glucopyranose + H2O  (system)
   Genes: WP_003535401.1
Subsystem: dTDP-D-desosamine biosynthesis

1. glucose-1-phosphate thymidylyltransferase;dTDP-glucose pyrophosphorylase, EC 2.7.7.24
   alpha-D-glucopyranose 1-phosphate + H+ + dTTP → dTDP-alpha-D-glucose + diphosphate  (system)
   Genes: rfbA [WP_003535399.1]
2. dTDP-glucose 4,6-dehydratase;dTDP-D-glucose 4,6-dehydratase;dTDP-glucose-4,6-dehydratase, EC 4.2.1.46
   dTDP-alpha-D-glucose → dTDP-4-dehydro-6-deoxy-alpha-D-glucopyranose + H2O  (system)
   Genes: WP_003535401.1
Subsystem: dTDP-D-ravidosamine and dTDP-4-acetyl-D-ravidosamine biosynthesis

1. glucose-1-phosphate thymidylyltransferase;dTDP-glucose pyrophosphorylase, EC 2.7.7.24
   alpha-D-glucopyranose 1-phosphate + H+ + dTTP → dTDP-alpha-D-glucose + diphosphate  (system)
   Genes: rfbA [WP_003535399.1]
2. dTDP-glucose 4,6-dehydratase;dTDP-D-glucose 4,6-dehydratase;dTDP-glucose-4,6-dehydratase, EC 4.2.1.46
   dTDP-alpha-D-glucose → dTDP-4-dehydro-6-deoxy-alpha-D-glucopyranose + H2O  (system)
   Genes: WP_003535401.1
Subsystem: dTDP-L-megosamine biosynthesis

1. glucose-1-phosphate thymidylyltransferase;dTDP-glucose pyrophosphorylase, EC 2.7.7.24
   alpha-D-glucopyranose 1-phosphate + H+ + dTTP → dTDP-alpha-D-glucose + diphosphate  (system)
   Genes: rfbA [WP_003535399.1]
2. dTDP-glucose 4,6-dehydratase;dTDP-D-glucose 4,6-dehydratase;dTDP-glucose-4,6-dehydratase, EC 4.2.1.46
   dTDP-alpha-D-glucose → dTDP-4-dehydro-6-deoxy-alpha-D-glucopyranose + H2O  (system)
   Genes: WP_003535401.1
Subsystem: dTDP-L-mycarose biosynthesis

1. glucose-1-phosphate thymidylyltransferase;dTDP-glucose pyrophosphorylase, EC 2.7.7.24
   alpha-D-glucopyranose 1-phosphate + H+ + dTTP → dTDP-alpha-D-glucose + diphosphate  (system)
   Genes: rfbA [WP_003535399.1]
2. dTDP-glucose 4,6-dehydratase;dTDP-D-glucose 4,6-dehydratase;dTDP-glucose-4,6-dehydratase, EC 4.2.1.46
   dTDP-alpha-D-glucose → dTDP-4-dehydro-6-deoxy-alpha-D-glucopyranose + H2O  (system)
   Genes: WP_003535401.1
Subsystem: dTDP-N-acetylthomosamine biosynthesis

1. glucose-1-phosphate thymidylyltransferase;dTDP-glucose pyrophosphorylase, EC 2.7.7.24
   alpha-D-glucopyranose 1-phosphate + H+ + dTTP → dTDP-alpha-D-glucose + diphosphate  (system)
   Genes: rfbA [WP_003535399.1]
2. dTDP-glucose 4,6-dehydratase;dTDP-D-glucose 4,6-dehydratase;dTDP-glucose-4,6-dehydratase, EC 4.2.1.46
   dTDP-alpha-D-glucose → dTDP-4-dehydro-6-deoxy-alpha-D-glucopyranose + H2O  (system)
   Genes: WP_003535401.1
Subsystem: dTDP-N-acetylviosamine biosynthesis

1. glucose-1-phosphate thymidylyltransferase;dTDP-glucose pyrophosphorylase, EC 2.7.7.24
   alpha-D-glucopyranose 1-phosphate + H+ + dTTP → dTDP-alpha-D-glucose + diphosphate  (system)
   Genes: rfbA [WP_003535399.1]
2. dTDP-glucose 4,6-dehydratase;dTDP-D-glucose 4,6-dehydratase;dTDP-glucose-4,6-dehydratase, EC 4.2.1.46
   dTDP-alpha-D-glucose → dTDP-4-dehydro-6-deoxy-alpha-D-glucopyranose + H2O  (system)
   Genes: WP_003535401.1
Subsystem: dTDP-alpha-D-mycaminose biosynthesis

1. glucose-1-phosphate thymidylyltransferase;dTDP-glucose pyrophosphorylase, EC 2.7.7.24
   alpha-D-glucopyranose 1-phosphate + H+ + dTTP → dTDP-alpha-D-glucose + diphosphate  (system)
   Genes: rfbA [WP_003535399.1]
2. dTDP-glucose 4,6-dehydratase;dTDP-D-glucose 4,6-dehydratase;dTDP-glucose-4,6-dehydratase, EC 4.2.1.46
   dTDP-alpha-D-glucose → dTDP-4-dehydro-6-deoxy-alpha-D-glucopyranose + H2O  (system)
   Genes: WP_003535401.1
Subsystem: dTDP-beta-L-4-epi-vancosamine biosynthesis

1. Indole-3-glycerol phosphate lyase;;indoleglycerol phosphate aldolase;indole-3-glycerol phosphate lyase, EC 4.1.2.8
   (1S,2R)-1-C-(indol-3-yl)glycerol 3-phosphate ⇌ D-glyceraldehyde 3-phosphate + indole  (system)
   Genes: trpA [WP_003536523.1]
Subsystem: DIBOA-glucoside biosynthesis

1. alanine aminotransferase;alanine:2-oxoglutarate aminotransferase;alanine transaminase;glutamatemdashpyruvate aminotransferase;L-alanine:2-oxoglutarate aminotransferase, EC 2.6.1.2
   2-oxoglutarate + L-alanine ⇌ L-glutamate + pyruvate  (system)
   Genes: I6I62_RS08205 [WP_003534445.1]
2. D-lactate dehydrogenase, EC 1.1.1.28
   NADH + H+ + pyruvate → (R)-lactate + NAD+  (system)
   Genes: WP_003537437.1
Subsystem: L-alanine degradation II (to D-lactate)

1. D-lactate dehydrogenase, EC 1.1.1.28
   NADH + H+ + pyruvate → (R)-lactate + NAD+  (system)
   Genes: WP_003537437.1
2. D-alanyl-D-alanine dipeptidase;D,D-dipeptidase, EC 3.4.13.22
   D-alanyl-D-alanine + H2O → 2 D-alanine  (system)
   Genes: WP_009008686.1
Subsystem: vancomycin resistance I

1. UDP-beta-L-threo-pentapyranos-4-ulose aminotransferase;UDP-4-amino-4-deoxy-L-arabinose aminotransferase, EC 2.6.1.92, 2.6.1.87
   2-oxoglutarate + UDP-4-amino-4-deoxy-beta-L-arabinopyranose ⇌ UDP-beta-L-threo-pentapyranos-4-ulose + L-glutamate  (system)
   Genes: WP_040434180.1
Subsystem: polymyxin resistance

1. dimethylmaleate hydratase, EC 4.2.1.85
   (2R,3S)-2,3-dimethylmalate ⇌ dimethylmaleate + H2O  (system)
   Genes: leuC [WP_003539595.1] or leuD [WP_003539597.1]
Subsystem: nicotinate degradation III

1. 2,3-dihydroxy-3-methylvalerate hydro-lyase;(R)-2,3-dihydroxy-3-methylpentanoate dehydratase;dihydroxy-acid dehydratase, EC 4.2.1.9
   (R)-2,3-dihydroxy-3-methylpentanoate → (S)-3-methyl-2-oxopentanoate + H2O  (system)
   Genes: ilvD [WP_003537950.1] or WP_003539601.1
2. (S)-2-aceto-2-hydroxybutanoate synthase;acetohydroxybutanoate synthase;pyruvate:2-oxobutanoate acetaldehydetransferase (decarboxylating), EC 2.2.1.6
   2-oxobutanoate + H+ + pyruvate → (S)-2-aceto-2-hydroxybutanoate + CO2  (system)
   Genes: ilvN [WP_003539586.1] or ilvB [WP_003539603.1]
Subsystem: L-isoleucine biosynthesis IV

1. UDP-2-acetamido-2,6-dideoxy-beta-L-arabino-hex-4-ulose aminotransferase, EC 2.6.1.92
   2-oxoglutarate + UDP-4-amino-4,6-dideoxy-N-acetyl-beta-L-altrosamine ⇌ UDP-2-acetamido-2,6-dideoxy-beta-L-arabino-hex-4-ulose + L-glutamate  (system)
   Genes: WP_040434180.1
2. UDP-N-acetylglucosamine 4,6-dehydratase;UDP-N-acetylglucosamine 4,6-dehydratase (configuration-inverting), EC 4.2.1.115
   UDP-N-acetyl-alpha-D-glucosamine → UDP-2-acetamido-2,6-dideoxy-beta-L-arabino-hex-4-ulose + H2O  (system)
   Genes: WP_003534749.1
Subsystem: CMP-pseudaminate biosynthesis

1. UDP-N-acetylglucosamine 4,6-dehydratase;UDP-N-acetylglucosamine 4,6-dehydratase (configuration-inverting), EC 4.2.1.115
   UDP-N-acetyl-alpha-D-glucosamine → UDP-2-acetamido-2,6-dideoxy-beta-L-arabino-hex-4-ulose + H2O  (system)
   Genes: WP_003534749.1
Subsystem: CMP-diacetamido-8-epilegionaminic acid biosynthesis

1. UDP-N-acetylglucosamine 4,6-dehydratase;UDP-N-acetylglucosamine 4,6-dehydratase (configuration-inverting), EC 4.2.1.115
   UDP-N-acetyl-alpha-D-glucosamine → UDP-2-acetamido-2,6-dideoxy-beta-L-arabino-hex-4-ulose + H2O  (system)
   Genes: WP_003534749.1
Subsystem: superpathway of UDP-N-acetylglucosamine-derived O-antigen building blocks biosynthesis

1. dihydrofolate synthetase;folylpolyglutamate synthase, EC 6.3.2.12
   7,8-dihydropteroate + ATP + L-glutamate → ADP + 7,8-dihydrofolate monoglutamate + H+ + phosphate  (system)
   Genes: WP_003536590.1 or I6I62_RS15945 [WP_003536979.1]
2. dihydrofolate reductase, EC 1.5.1.3
   DIHYDROFOLATE-GLU-N + NADPH + H+ → NADP+ + H4PteGlun  (system)
   Genes: I6I62_RS07080 [WP_003537940.1]
Subsystem: tetrahydrofolate biosynthesis

1. diacylglycerol kinase, EC 2.7.1.107
   ATP + 1,2-Diacyl-sn-glycerol → ADP + 1-acyl-2-hexadecenoyl-sn-glycero-3-phosphate + H+  (system)
   Genes: I6I62_RS09560 [WP_003534844.1]
Subsystem: phosphatidate metabolism, as a signaling molecule

1. dGDP kinase, EC 2.7.4.6
   ATP + dGDP → ADP + dGTP  (system)
   Genes: I6I62_RS15530 [WP_003536847.1]
Subsystem: guanosine deoxyribonucleotides de novo biosynthesis I

1. dGDP kinase, EC 2.7.4.6
   ATP + dGDP → ADP + dGTP  (system)
   Genes: I6I62_RS15530 [WP_003536847.1]
Subsystem: guanosine deoxyribonucleotides de novo biosynthesis II

1. deoxyinosine phosphorylase, EC 2.4.2.1
   2'-deoxyinosine + phosphate ⇌ 2-deoxy-alpha-D-ribose 1-phosphate + hypoxanthine  (system)
   Genes: WP_003537346.1
2. deoxyguanosine phosphorylase, EC 2.4.2.1
   2'-deoxyguanosine + phosphate ⇌ 2-deoxy-alpha-D-ribose 1-phosphate + guanine  (system)
   Genes: WP_003537346.1
Subsystem: purine deoxyribonucleosides degradation II

1. 2-ketogluconokinase, EC 2.7.1.13
   ATP + 2-keto-D-gluconate → ADP + 2-dehydro-6-phospho-D-gluconate + H+  (system)
   Genes: WP_003537947.1
Subsystem: glucose degradation (oxidative)

1. ginsenoside Rb1 3-O-glucosidase;ginsenoside Rb1 3-O-beta-D-(1rarr2)-glucose-hydrolase
   ginsenoside Rb1 + H2O → gypenoside XVII + D-Glucose  (system)
   Genes: WP_003536550.1
2. ginsenoside Rd 3-O-beta-glucosidase;ginsenoside Rd 3-glucosydase;ginsenoside Rd 3-O-glucosidase;ginsenoside Rd 3-O-beta-D-(1rarr2)-glucose-hydrolase, EC 3.2.1.193
   ginsenoside Rd + H2O → ginsenoside F2 + D-Glucose  (system)
   Genes: WP_003536550.1
Subsystem: ginsenoside degradation I

1. D-xylitol dehydrogenase;NAD-xylitol dehydrogenase;NAD+-dependent xylitol dehydrogenase;NAD-dependent xylitol dehydrogenase, EC 1.1.1.9
   NAD+ + xylitol ⇌ D-xylulose + NADH + H+  (system)
   Genes: I6I62_RS10520 [WP_009008719.1]
Subsystem: xylitol degradation

1. N6-L-threonylcarbamoyladenine synthase, EC 2.3.1.234
   (L-threonylcarbamoyl)adenylate + 16S -rRNA adenine → AMP + N6-L-threonylcarbamoyladenine37-tRNAs  (system)
   Genes: tsaD [WP_003537917.1]
Subsystem: N6-L-threonylcarbamoyladenosine37-modified tRNA biosynthesis

1. cytidine deaminase, EC 3.5.4.5
   cytidine + H+ + H2O → ammonium + uridine  (system)
   Genes: cdd [WP_003536389.1]
2. uridine phosphorylase, EC 2.4.2.2, 2.4.2.3
   phosphate + uridine ⇌ alpha-D-ribose-1-phosphate + uracil  (system)
   Genes: WP_003536432.1
Subsystem: pyrimidine ribonucleosides degradation

1. cytidine deaminase, EC 3.5.4.5
   cytidine + H+ + H2O → ammonium + uridine  (system)
   Genes: cdd [WP_003536389.1]
Subsystem: pyrimidine ribonucleosides salvage II

1. CTP synthetase;CTP synthase, EC 6.3.4.2
   ATP + L-glutamine + UTP + H2O → ADP + CTP + L-glutamate + 2 H+ + phosphate  (system)
   Genes: I6I62_RS16070 [WP_003537020.1]
Subsystem: UTP and CTP dephosphorylation I

1. CTP synthetase;CTP synthase, EC 6.3.4.2
   ATP + L-glutamine + UTP + H2O → ADP + CTP + L-glutamate + 2 H+ + phosphate  (system)
   Genes: I6I62_RS16070 [WP_003537020.1]
Subsystem: UTP and CTP dephosphorylation II

1. chorismate mutase, EC 5.4.99.5
   chorismate ⇌ prephenate  (system)
   Genes: WP_003537965.1
2. prephenate dehydratase, EC 4.2.1.51
   prephenate + H+ ⇌ CO2 + 3-phenyl-2-oxopropanoate + H2O  (system)
   Genes: WP_003537965.1
Subsystem: L-phenylalanine biosynthesis I

1. chorismate mutase, EC 5.4.99.5
   chorismate ⇌ prephenate  (system)
   Genes: WP_003537965.1
Subsystem: L-phenylalanine biosynthesis II

1. chorismate mutase, EC 5.4.99.5
   chorismate ⇌ prephenate  (system)
   Genes: WP_003537965.1
Subsystem: L-tyrosine biosynthesis I

1. chorismate mutase, EC 5.4.99.5
   chorismate ⇌ prephenate  (system)
   Genes: WP_003537965.1
Subsystem: L-tyrosine biosynthesis II

1. chorismate mutase, EC 5.4.99.5
   chorismate ⇌ prephenate  (system)
   Genes: WP_003537965.1
Subsystem: L-tyrosine biosynthesis III

1. chorismate mutase, EC 5.4.99.5
   chorismate ⇌ prephenate  (system)
   Genes: WP_003537965.1
Subsystem: bacilysin biosynthesis

1. chorismate mutase, EC 5.4.99.5
   chorismate ⇌ prephenate  (system)
   Genes: WP_003537965.1
2. 5-chloro-5-deoxyribose 1 phosphate phosphatase
   5-chloro-5-deoxyribose 1-phosphate + H2O → 5-chloro-5-deoxy-D-ribose + phosphate  (system)
   Genes: I6I62_RS08065 [WP_003534396.1]
   Evidence: PMID 19590008
Subsystem: salinosporamide A biosynthesis

1. CMP kinase;cytidine monophosphate kinase, EC 2.7.4.14, 2.7.4.25
   ATP + CMP ⇌ ADP + CDP  (system)
   Genes: cmk [WP_009009409.1]
2. CDP kinase, EC 2.7.4.6
   ATP + CDP → ADP + CTP  (system)
   Genes: I6I62_RS15530 [WP_003536847.1]
Subsystem: CMP phosphorylation

1. UTP diphosphatase;UTP pyrophosphatase, EC 3.6.1.9
   UTP + H2O → diphosphate + H+ + UMP  (system)
   Genes: I6I62_RS06245 [WP_003538127.1]
   Evidence: PMID 12218018
Subsystem: tunicamycin biosynthesis

1. cardiolipin synthase
   2 L-1-PHOSPHATIDYL-GLYCEROL → CARDIOLIPIN + glycerol  (system)
   Genes: WP_003539054.1
2. CDP-diacylglycerol glycerol-3-phosphate 3-phosphatidyltransferase;phosphatidylglycerophosphate synthase;CDP-diacylglycerol--glycerol-3-phosphate 3-phosphatidyltransferase;phosphatidylglycerolphosphate synthase, EC 2.7.8.5
   CDP-DAG + sn-glycerol 3-phosphate → CMP + 1-(3-sn-phosphatidyl)-sn-glycerol 3-phosphate + H+  (system)
   Genes: pgsA [WP_003534408.1]
Subsystem: cardiolipin biosynthesis I

1. dhurrinase2 beta-glucosidase;dhurrinase beta-glucosidase
   dhurrin + H2O → (S)-4-hydroxymandelonitrile + D-Glucose  (system)
   Genes: I6I62_RS12810 [WP_003535252.1]
Subsystem: dhurrin degradation

1. lactose beta-galactosidase;lactose galactohydrolase;lactase, EC 3.2.1.108
   LACT + H2O → beta-D-galactopyranose + D-Glucose  (system)
   Genes: WP_003534454.1
Subsystem: lactose degradation III

1. aspartate kinase;aspartokinase, EC 2.7.2.4
   ATP + L-aspartate → ADP + L-aspartyl-4-phosphate  (system)
   Genes: I6I62_RS01285 [WP_003536170.1] or I6I62_RS16440 [WP_003537136.1] or WP_003538421.1
2. aspartate semialdehyde dehydrogenase;aspartate-beta-semialdehyde dehydrogenase;aspartate-semialdehyde dehydrogenase, EC 1.2.1.11
   L-aspartate 4-semialdehyde + NADP+ + phosphate ⇌ L-aspartyl-4-phosphate + NADPH + H+  (system)
   Genes: I6I62_RS16435 [WP_003537130.1]
Subsystem: 3-dehydroquinate biosynthesis II (archaea)

1. aspartate kinase;aspartokinase, EC 2.7.2.4
   ATP + L-aspartate → ADP + L-aspartyl-4-phosphate  (system)
   Genes: I6I62_RS01285 [WP_003536170.1] or I6I62_RS16440 [WP_003537136.1] or WP_003538421.1
2. aspartate semialdehyde dehydrogenase;aspartate-beta-semialdehyde dehydrogenase;aspartate-semialdehyde dehydrogenase, EC 1.2.1.11
   L-aspartate 4-semialdehyde + NADP+ + phosphate ⇌ L-aspartyl-4-phosphate + NADPH + H+  (system)
   Genes: I6I62_RS16435 [WP_003537130.1]
Subsystem: L-homoserine biosynthesis

1. aspartate kinase;aspartokinase, EC 2.7.2.4
   ATP + L-aspartate → ADP + L-aspartyl-4-phosphate  (system)
   Genes: I6I62_RS01285 [WP_003536170.1] or I6I62_RS16440 [WP_003537136.1] or WP_003538421.1
2. aspartate semialdehyde dehydrogenase;aspartate-beta-semialdehyde dehydrogenase;aspartate-semialdehyde dehydrogenase, EC 1.2.1.11
   L-aspartate 4-semialdehyde + NADP+ + phosphate ⇌ L-aspartyl-4-phosphate + NADPH + H+  (system)
   Genes: I6I62_RS16435 [WP_003537130.1]
Subsystem: ectoine biosynthesis

1. aspartate kinase;aspartokinase, EC 2.7.2.4
   ATP + L-aspartate → ADP + L-aspartyl-4-phosphate  (system)
   Genes: I6I62_RS01285 [WP_003536170.1] or I6I62_RS16440 [WP_003537136.1] or WP_003538421.1
2. aspartate semialdehyde dehydrogenase;aspartate-beta-semialdehyde dehydrogenase;aspartate-semialdehyde dehydrogenase, EC 1.2.1.11
   L-aspartate 4-semialdehyde + NADP+ + phosphate ⇌ L-aspartyl-4-phosphate + NADPH + H+  (system)
   Genes: I6I62_RS16435 [WP_003537130.1]
Subsystem: grixazone biosynthesis

1. aspartate kinase;aspartokinase, EC 2.7.2.4
   ATP + L-aspartate → ADP + L-aspartyl-4-phosphate  (system)
   Genes: I6I62_RS01285 [WP_003536170.1] or I6I62_RS16440 [WP_003537136.1] or WP_003538421.1
2. aspartate semialdehyde dehydrogenase;aspartate-beta-semialdehyde dehydrogenase;aspartate-semialdehyde dehydrogenase, EC 1.2.1.11
   L-aspartate 4-semialdehyde + NADP+ + phosphate ⇌ L-aspartyl-4-phosphate + NADPH + H+  (system)
   Genes: I6I62_RS16435 [WP_003537130.1]
Subsystem: norspermidine biosynthesis

1. L-asparaginase, EC 3.5.1.38, 3.5.1.1
   L-asparagine + H2O → ammonium + L-aspartate  (system)
   Genes: I6I62_RS06750 [WP_003538023.1]
Subsystem: L-asparagine degradation I

1. L-asparaginase, EC 3.5.1.38, 3.5.1.1
   L-asparagine + H2O → ammonium + L-aspartate  (system)
   Genes: I6I62_RS06750 [WP_003538023.1]
2. L-asparaginase, EC 3.5.1.26
   N4-(beta-N-acetyl-D-glucosaminyl)-L-asparagine + H2O → L-aspartate + N-acetyl-beta-glucosaminylamine + H+  (system)
   Genes: I6I62_RS13960 [WP_003535635.1]
Subsystem: L-asparagine degradation III (mammalian)

1. L-asparaginase, EC 3.5.1.38, 3.5.1.1
   L-asparagine + H2O → ammonium + L-aspartate  (system)
   Genes: I6I62_RS06750 [WP_003538023.1]
Subsystem: superpathway of L-aspartate and L-asparagine biosynthesis

1. L-aspartate:ammonia ligase (AMP-forming);asparagine synthetase, EC 6.3.1.1
   ammonium + ATP + L-aspartate → AMP + L-asparagine + diphosphate + H+  (system)
   Genes: WP_003537610.1
Subsystem: L-asparagine biosynthesis II

1. arginosuccinate synthetase;argininosuccinate synthase, EC 6.3.4.5
   ATP + L-aspartate + L-citrulline → AMP + L-arginino-succinate + diphosphate + H+  (system)
   Genes: I6I62_RS00970 [WP_009299976.1]
2. argininosuccinate lyase;argininosuccinase, EC 4.3.2.1
   L-arginino-succinate ⇌ L-arginine + fumarate  (system)
   Genes: argH [WP_003536085.1]
Subsystem: nitric oxide biosynthesis II (mammals)